lactose and galactose degradation I in Streptococcus anginosus C238
Subsystem of Generated by homology with MetaCyc database (JunGeng/Microbiota-D3), a genome-scale metabolic model of Streptococcus anginosus C238. It holds 4 reactions and 7 genes.

1. phospho-beta-galactosidase, EC 3.2.1.85
   Lactose-6-phosphate + H2O -> 6-Phospho-D-galactose + D-Glucose  (system)
   Genes: WP_003036088.1 or WP_020999793.1
   Rhea 42405; KEGG R03256

2. D-galactose-6-phosphate isomerase, EC 5.3.1.26
   6-Phospho-D-galactose <-> D-tagatofuranose 6-phosphate  (system)
   Genes: WP_003035857.1 or WP_003036173.1
   Rhea 13036; KEGG R03240

3. 6-phosphotagatose kinase;D-tagatose-6-phosphate kinase, EC 2.7.1.144
   ATP + D-tagatofuranose 6-phosphate -> ADP + H+ + D-tagatofuranose 1,6-bisphosphate  (system)
   Genes: WP_003036149.1
   Rhea 12421; KEGG R03236

4. tagatose-1,6-bisphosphate aldolase;D-tagatose-1,6-bisphosphate aldolase;D-tagatose-1,6-diphosphate aldolase, EC 4.1.2.40
   D-tagatofuranose 1,6-bisphosphate -> glycerone phosphate + D-glyceraldehyde 3-phosphate  (system)
   Genes: WP_003036090.1 or WP_003036980.1
   Rhea 22949; KEGG R01069